iML1515 with pDNA synthesis and sink reactions. (Gotsmy/FBA-Hyb): C4 photosynthetic carbon assimilation cycle, NAD-ME type
Organism: Escherichia coli str. K-12 substr. MG1655
2 reactions.
The model file names no subsystems; reactions are grouped by the subsystem or pathway that their identifiers have in BiGG, VMH, KEGG or MetaCyc, so a group may be only a fragment of its pathway.

Boundary reactions, extracellular space, leaves the system: L-Alanine; L-Aspartate.